One subsystem of AGORA2 Escherichia coli KTE60, a genome-scale metabolic model of Escherichia coli KTE60, version 2.01: 29 reactions and 58 genes.

reaction | equation | compartment | EC | gene rule | PMID
alpha-D-mannosyl-3-phosphoglycerate phosphohydrolase | 2-(alpha-D-Mannosyl)-3-phosphoglycerate + H2O ⇌ H+ + 2(alpha-D-Mannosyl)-D-glycerate + phosphate | cytosol | - | WP_001313671.1 | -
D-Fructose 2-phosphate phosphatase | beta-D-Fructose 2-phosphate + H2O ⇌ D-Fructose + H+ + phosphate | cytosol | - | WP_001298457.1 | -
Hexokinase (D-Fructose:ATP) | ATP + D-Fructose → ADP + D-Fructose 6-phosphate + H+ | cytosol | 2.7.1.1, 2.7.1.4 | - | -
ADP:D-fructose-6-phosphate 1-phosphotransferase | ADP + D-Fructose 6-phosphate ⇌ AMP + D-Fructose 1,6-bisphosphate + H+ | cytosol | - | A1SS_RS10865 or WP_000196712.1 or WP_000350265.1 or A1SS_RS11495 or WP_001361088.1 | -
mannitol-1-phosphate 5-dehydrogenase | D-Mannitol 1-phosphate + NAD+ ⇌ D-Fructose 6-phosphate + H+ + NADH | cytosol | 1.1.1.17 | (A1SS_RS12360 or WP_071525855.1 or WP_000645420.1) or (WP_000645420.1 or WP_071525855.1 or A1SS_RS12360) | -
Mannose-6-Phosphate Isomerase | D-Mannose 6-phosphate ⇌ D-Fructose 6-phosphate | cytosol | 5.3.1.8 | A1SS_RS19765 or WP_001170643.1 or A1SS_RS02340 | -
sorbitol-6-phosphate dehydrogenase | NAD+ + D-Sorbitol 6-phosphate ⇌ D-Fructose 6-phosphate + H+ + NADH | cytosol | 1.1.1.140 | (WP_001195409.1 or A1SS_RS16965 or A1SS_RS22945) or (A1SS_RS16965 or A1SS_RS22945 or WP_001195409.1) | -
Ketohexokinase | ATP + D-Fructose → ADP + D-Fructose 1-phosphate + H+ | cytosol | 2.7.1.3 | A1SS_RS10135 | -
D-Fructose 1-Phosphate D-Glyceraldehyde-3-Phosphate-Lyase | D-Fructose 1-phosphate ⇌ Dihydroxyacetone phosphate + D-Glyceraldehyde | cytosol | 4.1.2.13 | A1SS_RS15890 or WP_000440772.1 | -
L-fuculose 1-phosphate aldolase | L-Fuculose 1-phosphate ⇌ Dihydroxyacetone phosphate + (S)-lactaldehyde | cytosol | 4.1.2.17 | A1SS_RS16505 or A1SS_RS14720 | -
Rhamnulose-1-phosphate aldolase | L-Rhamnulose 1-phosphate ⇌ Dihydroxyacetone phosphate + (S)-lactaldehyde | cytosol | 4.1.2.19 | WP_001179742.1 or A1SS_RS10515 | -
Triokinase | ATP + D-Glyceraldehyde → ADP + Glyceraldehyde 3-phosphate + H+ | cytosol | 2.7.1.28 | WP_001304820.1 or A1SS_RS07955 | -
xylose isomerase | D-glucose ⇌ D-Fructose | cytosol | 5.3.1.5 | (A1SS_RS12505 or WP_001149592.1) or (A1SS_RS22920 or WP_000789981.1) | -
ATP:erythritol 4-phosphotransferase | ATP + Erythritol ⇌ ADP + D-Erythritol 4-phosphate | cytosol | - | A1SS_RS10400 or WP_000136799.1 | -
Fructose-2, 6-Bisphosphate 2-Phosphatase | beta-D-fructofuranose 2,6-bisphosphate(4-) + H2O → D-Fructose 6-phosphate + phosphate | cytosol | 3.1.3.46 | A1SS_RS10315 or A1SS_RS10305 or A1SS_RS10320 or A1SS_RS08095 | -
L-fucose isomerase | L-fucose ⇌ L-fuculose | cytosol | 5.3.1.25 | WP_000724179.1 or A1SS_RS16495 | -
L-fuculokinase | ATP + L-fuculose → ADP + L-Fuculose 1-phosphate + H+ | cytosol | 2.7.1.51 | (A1SS_RS16490 or WP_000808349.1) or WP_001171672.1 | -
Fucokinase | ATP + L-fucose → ADP + L-Fucose 1-phosphate + H+ | cytosol | 2.7.1.52 | WP_000091263.1 or A1SS_RS19205 | -
Hexokinase (D-Mannose:ATP) | ATP + D-Mannose → ADP + H+ + D-Mannose 6-phosphate | cytosol | 2.7.1.1, 2.7.1.7 | - | -
Phosphomannomutase | D-Mannose 1-phosphate ⇌ D-Mannose 6-phosphate | cytosol | 5.4.2.8 | A1SS_RS19770 | -
Mannose-1-Phosphate Guanylyltransferase (GDP) | GDP + H+ + D-Mannose 1-phosphate → GDP-alpha-D-mannose(2-) + phosphate | cytosol | 2.7.7.22 | A1SS_RS19765 or A1SS_RS19765 | -
GDP-D-Mannose Dehydratase | GDP-alpha-D-mannose(2-) → GDP-4-dehydro-6-deoxy-alpha-D-mannose(2-) + H2O | cytosol | 4.2.1.47 | A1SS_RS19745 or WP_000048190.1 | -
GDP-L-Fucose Synthase | GDP-4-dehydro-6-deoxy-alpha-D-mannose(2-) + H+ + NADPH → GDP-L-fucose(2-) + NADP+ | cytosol | 1.1.1.271 | A1SS_RS19750 | -
Alpha-galactosidase (EC 3.2.1.22) | H2O + mannotriose (beta-1,4) ⇌ D-Galactose + Melibiose | cytosol | 3.2.1.22 | A1SS_RS22340 | -
mannitol 1 phosphatase | H2O + D-Mannitol 1-phosphate → D-Mannitol + phosphate | cytosol | - | A1SS_RS05955 | -
L-rhamnose isomerase | L-Rhamnose ⇌ L-Rhamnulose | cytosol | 5.3.1.14 | (WP_001305053.1 or A1SS_RS10510) or (WP_001305053.1 or A1SS_RS10510) | -
rhamnulokinase | ATP + L-Rhamnulose → ADP + H+ + L-Rhamnulose 1-phosphate | cytosol | 2.7.1.5 | WP_001557671.1 or A1SS_RS10505 | -
salicylaldehyde:NAD+ oxidoreductase | H2O + NAD+ + Salicylaldehyde ⇌ 2 H+ + NADH + Salicylic acid, o-Hydroxybenzoic acid | cytosol | - | WP_000799949.1 or WP_001289179.1 or A1SS_RS13190 | -
L-sorbose 1-phosphate reductase | NADPH + L-Sorbose 1-phosphate ⇌ NADP+ + D-Sorbitol 6-phosphate | cytosol | 1.1.1.- | WP_000853191.1 or A1SS_RS22970 or WP_000858554.1 | -

Subsystem: Fructose and mannose metabolism